One subsystem of Mada85 (Talon-Jost/SynCom), a genome-scale metabolic model of an organism or community that the file does not name: 39 reactions and 7 genes.

- ATP + CoA + Butyrate => PPi + H+ + AMP + Butyryl-CoA in the cytosol. Butanoate:CoA ligase (AMP-forming) (EC 6.2.1.2, 6.2.1.3), encoded by gnl_DSMZ_unitig_0_quiver_consensus_1211454_1209952 or gnl_DSMZ_unitig_0_quiver_consensus_3286483_3284906 or gnl_DSMZ_unitig_0_quiver_consensus_3289985_3288405 or gnl_DSMZ_unitig_0_quiver_consensus_516706_518142 or gnl_DSMZ_unitig_0_quiver_consensus_912892_911357.
- ATP + CoA + Palmitate => PPi + H+ + AMP + Palmitoyl-CoA in the cytosol. Palmitate:CoA ligase (AMP-forming) (EC 6.2.1.2, 6.2.1.3), encoded by gnl_DSMZ_unitig_0_quiver_consensus_1211454_1209952 or gnl_DSMZ_unitig_0_quiver_consensus_3286483_3284906 or gnl_DSMZ_unitig_0_quiver_consensus_3289985_3288405 or gnl_DSMZ_unitig_0_quiver_consensus_516706_518142 or gnl_DSMZ_unitig_0_quiver_consensus_912892_911357.
- ATP + CoA + fa1 => PPi + AMP + fa1coa in the cytosol. FACOAL140(ISO) (EC 6.2.1.2, 6.2.1.3), encoded by gnl_DSMZ_unitig_0_quiver_consensus_1211454_1209952 or gnl_DSMZ_unitig_0_quiver_consensus_3286483_3284906 or gnl_DSMZ_unitig_0_quiver_consensus_3289985_3288405 or gnl_DSMZ_unitig_0_quiver_consensus_516706_518142 or gnl_DSMZ_unitig_0_quiver_consensus_912892_911357.
- ATP + CoA + fa4 => PPi + AMP + fa4coa in the cytosol. FACOAL150(anteiso) (EC 6.2.1.2, 6.2.1.3), encoded by gnl_DSMZ_unitig_0_quiver_consensus_1211454_1209952 or gnl_DSMZ_unitig_0_quiver_consensus_3286483_3284906 or gnl_DSMZ_unitig_0_quiver_consensus_3289985_3288405 or gnl_DSMZ_unitig_0_quiver_consensus_516706_518142 or gnl_DSMZ_unitig_0_quiver_consensus_912892_911357.
- ATP + CoA + fa3 => PPi + AMP + fa3coa in the cytosol. FACOAL150(ISO) (EC 6.2.1.2, 6.2.1.3), encoded by gnl_DSMZ_unitig_0_quiver_consensus_1211454_1209952 or gnl_DSMZ_unitig_0_quiver_consensus_3286483_3284906 or gnl_DSMZ_unitig_0_quiver_consensus_3289985_3288405 or gnl_DSMZ_unitig_0_quiver_consensus_516706_518142 or gnl_DSMZ_unitig_0_quiver_consensus_912892_911357.
- ATP + CoA + fa6 => PPi + AMP + fa6coa in the cytosol. FACOAL160(ISO) (EC 6.2.1.2, 6.2.1.3), encoded by gnl_DSMZ_unitig_0_quiver_consensus_1211454_1209952 or gnl_DSMZ_unitig_0_quiver_consensus_3286483_3284906 or gnl_DSMZ_unitig_0_quiver_consensus_3289985_3288405 or gnl_DSMZ_unitig_0_quiver_consensus_516706_518142 or gnl_DSMZ_unitig_0_quiver_consensus_912892_911357.
- ATP + CoA + fa12 => PPi + AMP + fa12coa in the cytosol. FACOAL170(anteiso) (EC 6.2.1.2, 6.2.1.3), encoded by gnl_DSMZ_unitig_0_quiver_consensus_1211454_1209952 or gnl_DSMZ_unitig_0_quiver_consensus_3286483_3284906 or gnl_DSMZ_unitig_0_quiver_consensus_3289985_3288405 or gnl_DSMZ_unitig_0_quiver_consensus_516706_518142 or gnl_DSMZ_unitig_0_quiver_consensus_912892_911357.
- ATP + CoA + fa11 => PPi + AMP + fa11coa in the cytosol. FACOAL170(ISO) (EC 6.2.1.2, 6.2.1.3), encoded by gnl_DSMZ_unitig_0_quiver_consensus_1211454_1209952 or gnl_DSMZ_unitig_0_quiver_consensus_3286483_3284906 or gnl_DSMZ_unitig_0_quiver_consensus_3289985_3288405 or gnl_DSMZ_unitig_0_quiver_consensus_516706_518142 or gnl_DSMZ_unitig_0_quiver_consensus_912892_911357.
- H2O + Dodecanoyl-ACP => H+ + ACP + ddca in the cytosol. Dodecanoyl-[acyl-carrier-protein] hydrolase (EC 3.1.2.21), encoded by gnl_DSMZ_unitig_0_quiver_consensus_2976207_2978387 or gnl_DSMZ_unitig_0_quiver_consensus_3016166_3018358.
- ATP + CoA + ddca => PPi + H+ + AMP + Lauroyl-CoA in the cytosol. acyl-coenzyme A ligase (EC 6.2.1.2, 6.2.1.3), encoded by gnl_DSMZ_unitig_0_quiver_consensus_1211454_1209952 or gnl_DSMZ_unitig_0_quiver_consensus_3286483_3284906 or gnl_DSMZ_unitig_0_quiver_consensus_3289985_3288405 or gnl_DSMZ_unitig_0_quiver_consensus_516706_518142 or gnl_DSMZ_unitig_0_quiver_consensus_912892_911357.
- H2O + Decanoyl-ACP => H+ + ACP + Decanoate in the cytosol. fatty-acyl-ACP hydrolase (EC 3.1.2.14), no gene assigned.
- ATP + CoA + Decanoate => PPi + H+ + AMP + Decanoyl-CoA in the cytosol. fatty-acid--CoA ligase (decanoate), peroxisomal (EC 6.2.1.2, 6.2.1.3), encoded by gnl_DSMZ_unitig_0_quiver_consensus_1211454_1209952 or gnl_DSMZ_unitig_0_quiver_consensus_3286483_3284906 or gnl_DSMZ_unitig_0_quiver_consensus_3289985_3288405 or gnl_DSMZ_unitig_0_quiver_consensus_516706_518142 or gnl_DSMZ_unitig_0_quiver_consensus_912892_911357.
- H2O + Myristoyl-ACP => H+ + ACP + Myristic acid in the cytosol. fatty-acyl-ACP hydrolase (EC 3.1.2.14), no gene assigned.
- ATP + CoA + Myristic acid => PPi + H+ + AMP + Myristoyl-CoA in the cytosol. acyl-coenzyme A ligase (EC 6.2.1.2, 6.2.1.3), encoded by gnl_DSMZ_unitig_0_quiver_consensus_1211454_1209952 or gnl_DSMZ_unitig_0_quiver_consensus_3286483_3284906 or gnl_DSMZ_unitig_0_quiver_consensus_3289985_3288405 or gnl_DSMZ_unitig_0_quiver_consensus_516706_518142 or gnl_DSMZ_unitig_0_quiver_consensus_912892_911357.
- H2O + Octanoyl-ACP => H+ + ACP + octanoate in the cytosol. fatty-acyl-ACP hydrolase (EC 3.1.2.14), no gene assigned.
- ATP + CoA + octanoate => PPi + H+ + AMP + Octanoyl-CoA in the cytosol. octanoyl-CoA ligase (EC 6.2.1.2, 6.2.1.3), encoded by gnl_DSMZ_unitig_0_quiver_consensus_1211454_1209952 or gnl_DSMZ_unitig_0_quiver_consensus_3286483_3284906 or gnl_DSMZ_unitig_0_quiver_consensus_3289985_3288405 or gnl_DSMZ_unitig_0_quiver_consensus_516706_518142 or gnl_DSMZ_unitig_0_quiver_consensus_912892_911357.
- ATP [cytosol] + CoA [cytosol] + H+ [extracellular space] + Decanoate [extracellular space] => PPi [cytosol] + 2 H+ [cytosol] + AMP [cytosol] + Decanoyl-CoA [cytosol]. fatty-acid-CoA ligase (decanoate transport via vectoral Co-A coupling) (EC 6.2.1.2, 6.2.1.3), encoded by gnl_DSMZ_unitig_0_quiver_consensus_1211454_1209952 or gnl_DSMZ_unitig_0_quiver_consensus_3286483_3284906 or gnl_DSMZ_unitig_0_quiver_consensus_3289985_3288405 or gnl_DSMZ_unitig_0_quiver_consensus_516706_518142 or gnl_DSMZ_unitig_0_quiver_consensus_912892_911357.
- ATP [cytosol] + CoA [cytosol] + H+ [extracellular space] + ddca [extracellular space] => PPi [cytosol] + 2 H+ [cytosol] + AMP [cytosol] + Lauroyl-CoA [cytosol]. fatty-acid-CoA ligase (dodecanoate transport via vectoral Co-A coupling) (EC 6.2.1.2, 6.2.1.3), encoded by gnl_DSMZ_unitig_0_quiver_consensus_1211454_1209952 or gnl_DSMZ_unitig_0_quiver_consensus_3286483_3284906 or gnl_DSMZ_unitig_0_quiver_consensus_3289985_3288405 or gnl_DSMZ_unitig_0_quiver_consensus_516706_518142 or gnl_DSMZ_unitig_0_quiver_consensus_912892_911357.
- ATP [cytosol] + CoA [cytosol] + H+ [extracellular space] + Myristic acid [extracellular space] => PPi [cytosol] + 2 H+ [cytosol] + AMP [cytosol] + Myristoyl-CoA [cytosol]. fatty-acid-CoA ligase (tetradecanoate transport via vectoral Co-A coupling) (EC 6.2.1.2, 6.2.1.3), encoded by gnl_DSMZ_unitig_0_quiver_consensus_1211454_1209952 or gnl_DSMZ_unitig_0_quiver_consensus_3286483_3284906 or gnl_DSMZ_unitig_0_quiver_consensus_3289985_3288405 or gnl_DSMZ_unitig_0_quiver_consensus_516706_518142 or gnl_DSMZ_unitig_0_quiver_consensus_912892_911357.
- ATP [cytosol] + CoA [cytosol] + H+ [extracellular space] + tetradecenoate [extracellular space] => PPi [cytosol] + H+ [cytosol] + AMP [cytosol] + Tetradecenoyl-CoA [cytosol]. fatty-acid-CoA ligase (tetradecenoate transport via vectoral Co-A coupling) (EC 6.2.1.2, 6.2.1.3), encoded by gnl_DSMZ_unitig_0_quiver_consensus_1211454_1209952 or gnl_DSMZ_unitig_0_quiver_consensus_3286483_3284906 or gnl_DSMZ_unitig_0_quiver_consensus_3289985_3288405 or gnl_DSMZ_unitig_0_quiver_consensus_516706_518142 or gnl_DSMZ_unitig_0_quiver_consensus_912892_911357.
- ATP [cytosol] + CoA [cytosol] + H+ [extracellular space] + Palmitate [extracellular space] => PPi [cytosol] + 2 H+ [cytosol] + AMP [cytosol] + Palmitoyl-CoA [cytosol]. fatty-acid-CoA ligase (hexadecanoate transport via vectoral Co-A coupling) (EC 6.2.1.2, 6.2.1.3), encoded by gnl_DSMZ_unitig_0_quiver_consensus_1211454_1209952 or gnl_DSMZ_unitig_0_quiver_consensus_3286483_3284906 or gnl_DSMZ_unitig_0_quiver_consensus_3289985_3288405 or gnl_DSMZ_unitig_0_quiver_consensus_516706_518142 or gnl_DSMZ_unitig_0_quiver_consensus_912892_911357.
- ATP [cytosol] + CoA [cytosol] + H+ [extracellular space] + hexadecenoate [extracellular space] => PPi [cytosol] + H+ [cytosol] + AMP [cytosol] + Hexadecenoyl-CoA [cytosol]. fatty-acid-CoA ligase (hexadecenoate transport via vectoral Co-A coupling) (EC 6.2.1.2, 6.2.1.3), encoded by gnl_DSMZ_unitig_0_quiver_consensus_1211454_1209952 or gnl_DSMZ_unitig_0_quiver_consensus_3286483_3284906 or gnl_DSMZ_unitig_0_quiver_consensus_3289985_3288405 or gnl_DSMZ_unitig_0_quiver_consensus_516706_518142 or gnl_DSMZ_unitig_0_quiver_consensus_912892_911357.
- ATP [cytosol] + CoA [cytosol] + H+ [extracellular space] + ocdca [extracellular space] => PPi [cytosol] + 2 H+ [cytosol] + AMP [cytosol] + strcoa [cytosol]. fatty-acid-CoA ligase (octadecanoate transport via vectoral Co-A coupling) (EC 6.2.1.2, 6.2.1.3), encoded by gnl_DSMZ_unitig_0_quiver_consensus_1211454_1209952 or gnl_DSMZ_unitig_0_quiver_consensus_3286483_3284906 or gnl_DSMZ_unitig_0_quiver_consensus_3289985_3288405 or gnl_DSMZ_unitig_0_quiver_consensus_516706_518142 or gnl_DSMZ_unitig_0_quiver_consensus_912892_911357.
- ATP [cytosol] + CoA [cytosol] + H+ [extracellular space] + octadecenoate [extracellular space] => PPi [cytosol] + H+ [cytosol] + AMP [cytosol] + Octadecenoyl-CoA [cytosol]. fatty-acid-CoA ligase (octadecenoate transport via vectoral Co-A coupling) (EC 6.2.1.2, 6.2.1.3), encoded by gnl_DSMZ_unitig_0_quiver_consensus_1211454_1209952 or gnl_DSMZ_unitig_0_quiver_consensus_3286483_3284906 or gnl_DSMZ_unitig_0_quiver_consensus_3289985_3288405 or gnl_DSMZ_unitig_0_quiver_consensus_516706_518142 or gnl_DSMZ_unitig_0_quiver_consensus_912892_911357.
- ATP [cytosol] + CoA [cytosol] + H+ [extracellular space] + Hexanoate [extracellular space] => PPi [cytosol] + 2 H+ [cytosol] + AMP [cytosol] + Hexanoyl-CoA [cytosol]. fatty-acid-CoA ligase (hexanoate transport via vectoral Co-A coupling) (EC 6.2.1.2, 6.2.1.3), encoded by gnl_DSMZ_unitig_0_quiver_consensus_1211454_1209952 or gnl_DSMZ_unitig_0_quiver_consensus_3286483_3284906 or gnl_DSMZ_unitig_0_quiver_consensus_3289985_3288405 or gnl_DSMZ_unitig_0_quiver_consensus_516706_518142 or gnl_DSMZ_unitig_0_quiver_consensus_912892_911357.
- ATP [cytosol] + CoA [cytosol] + H+ [extracellular space] + octanoate [extracellular space] => PPi [cytosol] + 2 H+ [cytosol] + AMP [cytosol] + Octanoyl-CoA [cytosol]. fatty-acid-CoA ligase (octanoate transport via vectoral Co-A coupling) (EC 6.2.1.2, 6.2.1.3), encoded by gnl_DSMZ_unitig_0_quiver_consensus_1211454_1209952 or gnl_DSMZ_unitig_0_quiver_consensus_3286483_3284906 or gnl_DSMZ_unitig_0_quiver_consensus_3289985_3288405 or gnl_DSMZ_unitig_0_quiver_consensus_516706_518142 or gnl_DSMZ_unitig_0_quiver_consensus_912892_911357.
- ATP + CoA + octadecynoate => PPi + AMP + Octadecynoyl-CoA in the cytosol. fatty-acid--CoA ligase (octadecynoate) (EC 6.2.1.2, 6.2.1.3), encoded by gnl_DSMZ_unitig_0_quiver_consensus_1211454_1209952 or gnl_DSMZ_unitig_0_quiver_consensus_3286483_3284906 or gnl_DSMZ_unitig_0_quiver_consensus_3289985_3288405 or gnl_DSMZ_unitig_0_quiver_consensus_516706_518142 or gnl_DSMZ_unitig_0_quiver_consensus_912892_911357.
- H2O + Octadecanoyl-ACP => H+ + ACP + ocdca in the cytosol. fatty-acyl-ACP hydrolase (EC 3.1.2.14), no gene assigned.
- ATP + CoA + ocdca => PPi + H+ + AMP + strcoa in the cytosol. acyl-coenzyme A ligase (EC 6.2.1.2, 6.2.1.3), encoded by gnl_DSMZ_unitig_0_quiver_consensus_1211454_1209952 or gnl_DSMZ_unitig_0_quiver_consensus_3286483_3284906 or gnl_DSMZ_unitig_0_quiver_consensus_3289985_3288405 or gnl_DSMZ_unitig_0_quiver_consensus_516706_518142 or gnl_DSMZ_unitig_0_quiver_consensus_912892_911357.
- ATP + CoA + Fatty acid (Iso-C16:1) <=> PPi + H+ + AMP + Iso-C16:1 CoA in the cytosol. fatty-acid--CoA ligase (Iso-C16:1) (EC 6.2.1.2, 6.2.1.3), encoded by gnl_DSMZ_unitig_0_quiver_consensus_1211454_1209952 or gnl_DSMZ_unitig_0_quiver_consensus_3286483_3284906 or gnl_DSMZ_unitig_0_quiver_consensus_3289985_3288405 or gnl_DSMZ_unitig_0_quiver_consensus_516706_518142 or gnl_DSMZ_unitig_0_quiver_consensus_912892_911357.
- ATP + CoA + Fatty acid (Anteiso-C17:1) <=> PPi + H+ + AMP + Anteiso-C17:1 CoA in the cytosol. fatty-acid--CoA ligase (anteiso-C17:1) (EC 6.2.1.2, 6.2.1.3), encoded by gnl_DSMZ_unitig_0_quiver_consensus_1211454_1209952 or gnl_DSMZ_unitig_0_quiver_consensus_3286483_3284906 or gnl_DSMZ_unitig_0_quiver_consensus_3289985_3288405 or gnl_DSMZ_unitig_0_quiver_consensus_516706_518142 or gnl_DSMZ_unitig_0_quiver_consensus_912892_911357.
- ATP + CoA + Fatty acid (Iso-C17:1) <=> PPi + H+ + AMP + Iso-C17:1 CoA in the cytosol. fatty-acid--CoA ligase (Iso-C17:1) (EC 6.2.1.2, 6.2.1.3), encoded by gnl_DSMZ_unitig_0_quiver_consensus_1211454_1209952 or gnl_DSMZ_unitig_0_quiver_consensus_3286483_3284906 or gnl_DSMZ_unitig_0_quiver_consensus_3289985_3288405 or gnl_DSMZ_unitig_0_quiver_consensus_516706_518142 or gnl_DSMZ_unitig_0_quiver_consensus_912892_911357.
- ATP + CoA + fa1 => PPi + AMP + Iso-C14:0 CoA in the cytosol. fatty-acid--CoA ligase (Iso-C14:0) (EC 6.2.1.2, 6.2.1.3), encoded by gnl_DSMZ_unitig_0_quiver_consensus_1211454_1209952 or gnl_DSMZ_unitig_0_quiver_consensus_3286483_3284906 or gnl_DSMZ_unitig_0_quiver_consensus_3289985_3288405 or gnl_DSMZ_unitig_0_quiver_consensus_516706_518142 or gnl_DSMZ_unitig_0_quiver_consensus_912892_911357.
- ATP + CoA + fa4 => PPi + AMP + Anteiso-C15:0 CoA in the cytosol. fatty-acid--CoA ligase (anteiso-C15:0) (EC 6.2.1.2, 6.2.1.3), encoded by gnl_DSMZ_unitig_0_quiver_consensus_1211454_1209952 or gnl_DSMZ_unitig_0_quiver_consensus_3286483_3284906 or gnl_DSMZ_unitig_0_quiver_consensus_3289985_3288405 or gnl_DSMZ_unitig_0_quiver_consensus_516706_518142 or gnl_DSMZ_unitig_0_quiver_consensus_912892_911357.
- ATP + CoA + fa3 => PPi + AMP + Iso-C15:0 CoA in the cytosol. fatty-acid--CoA ligase (Iso-C15:0) (EC 6.2.1.2, 6.2.1.3), encoded by gnl_DSMZ_unitig_0_quiver_consensus_1211454_1209952 or gnl_DSMZ_unitig_0_quiver_consensus_3286483_3284906 or gnl_DSMZ_unitig_0_quiver_consensus_3289985_3288405 or gnl_DSMZ_unitig_0_quiver_consensus_516706_518142 or gnl_DSMZ_unitig_0_quiver_consensus_912892_911357.
- ATP + CoA + fa6 => PPi + AMP + Iso-C16:0 CoA in the cytosol. fatty-acid--CoA ligase (Iso-C16:0) (EC 6.2.1.2, 6.2.1.3), encoded by gnl_DSMZ_unitig_0_quiver_consensus_1211454_1209952 or gnl_DSMZ_unitig_0_quiver_consensus_3286483_3284906 or gnl_DSMZ_unitig_0_quiver_consensus_3289985_3288405 or gnl_DSMZ_unitig_0_quiver_consensus_516706_518142 or gnl_DSMZ_unitig_0_quiver_consensus_912892_911357.
- ATP + CoA + fa11 => PPi + AMP + Iso-C17:0 CoA in the cytosol. fatty-acid--CoA ligase (Iso-C17:0) (EC 6.2.1.2, 6.2.1.3), encoded by gnl_DSMZ_unitig_0_quiver_consensus_1211454_1209952 or gnl_DSMZ_unitig_0_quiver_consensus_3286483_3284906 or gnl_DSMZ_unitig_0_quiver_consensus_3289985_3288405 or gnl_DSMZ_unitig_0_quiver_consensus_516706_518142 or gnl_DSMZ_unitig_0_quiver_consensus_912892_911357.
- ATP + CoA + Oleate => PPi + H+ + AMP + cis-octadec-9-enoyl-coa in the cytosol. acyl coa transferase (c18:1(c9)) (EC 6.2.1.2, 6.2.1.3), encoded by gnl_DSMZ_unitig_0_quiver_consensus_1211454_1209952 or gnl_DSMZ_unitig_0_quiver_consensus_3286483_3284906 or gnl_DSMZ_unitig_0_quiver_consensus_3289985_3288405 or gnl_DSMZ_unitig_0_quiver_consensus_516706_518142 or gnl_DSMZ_unitig_0_quiver_consensus_912892_911357.
- H2O + Stearoyl-[acyl-carrier protein] => H+ + ACP + ocdca in the cytosol. RXN-9548 (EC 3.1.2.14), no gene assigned.

Subsystem: oleate biosynthesis I (plants)